Metabolic pathways - Anaeromyxobacter paludicola (part 3 of 6)
KEGG pathway apau01100
Organism: Anaeromyxobacter paludicola (Prokaryotes > Bacteria > Myxococcota > Anaeromyxobacter)
Projected from a reference pathway through KEGG orthologs, so not all of it need apply to this organism.

[De novo purine biosynthesis, PRPP + glutamine => IMP (module M00048, partly present)]
Step 8: 1-(5-Phospho-D-ribosyl)-5-amino-4-imidazolecarboxylate <=> 1-(5'-Phosphoribosyl)-5-amino-4-(N-succinocarboxamide)-imidazole. ATP + 1-(5-Phospho-D-ribosyl)-5-amino-4-imidazolecarboxylate + L-Aspartate <=> ADP + Orthophosphate + 1-(5'-Phosphoribosyl)-5-amino-4-(N-succinocarboxamide)-imidazole (R04591, EC 6.3.2.6). Catalysed by phosphoribosylaminoimidazole-succinocarboxamide synthase: purC (AMPC_14230).
Step 9: 1-(5'-Phosphoribosyl)-5-amino-4-(N-succinocarboxamide)-imidazole <=> 1-(5'-Phosphoribosyl)-5-amino-4-imidazolecarboxamide. 1-(5'-Phosphoribosyl)-5-amino-4-(N-succinocarboxamide)-imidazole <=> Fumarate + 1-(5'-Phosphoribosyl)-5-amino-4-imidazolecarboxamide (R04559, EC 4.3.2.2). Catalysed by adenylosuccinate lyase: purB.
Step 10: 1-(5'-Phosphoribosyl)-5-amino-4-imidazolecarboxamide <=> 1-(5'-Phosphoribosyl)-5-formamido-4-imidazolecarboxamide. 10-Formyltetrahydrofolate + 1-(5'-Phosphoribosyl)-5-amino-4-imidazolecarboxamide <=> Tetrahydrofolate + 1-(5'-Phosphoribosyl)-5-formamido-4-imidazolecarboxamide (R04560, EC 2.1.2.3). Catalysed by phosphoribosylaminoimidazolecarboxamide formyltransferase / IMP cyclohydrolase: purH (AMPC_02640).
Step 11: 1-(5'-Phosphoribosyl)-5-formamido-4-imidazolecarboxamide <=> IMP. IMP + H2O <=> 1-(5'-Phosphoribosyl)-5-formamido-4-imidazolecarboxamide (R01127, EC 3.5.4.10). Catalysed by phosphoribosylaminoimidazolecarboxamide formyltransferase / IMP cyclohydrolase: purH.

[Reductive pentose phosphate cycle (Calvin cycle) (module M00165, partly present)]
Step 1: CO2 + D-Ribulose 1,5-bisphosphate <=> 3-Phospho-D-glycerate. Reaction R00024. No gene is listed for this step.
Step 2: 3-Phospho-D-glycerate <=> 3-Phospho-D-glyceroyl phosphate. Reaction R01512 (pgk), as in step 3 of module M00002.
Step 3: 3-Phospho-D-glyceroyl phosphate <=> D-Glyceraldehyde 3-phosphate. Reaction R01061 (gapA), as in step 2 of module M00002.
Step 4: D-Glyceraldehyde 3-phosphate <=> Glycerone phosphate. Reaction R01015 (tpiA), as in step 1 of module M00002.
Step 5: D-Glyceraldehyde 3-phosphate + Glycerone phosphate <=> D-Fructose 1,6-bisphosphate. D-Fructose 1,6-bisphosphate <=> Glycerone phosphate + D-Glyceraldehyde 3-phosphate (R01068, EC 4.1.2.13). Catalysed by fructose-bisphosphate aldolase, class I: AMPC_02230.
Step 6: D-Fructose 1,6-bisphosphate <=> D-Fructose 6-phosphate. Reaction R00762. No gene is listed for this step.
Step 7: D-Fructose 6-phosphate + D-Glyceraldehyde 3-phosphate <=> D-Erythrose 4-phosphate + D-Xylulose 5-phosphate. Reaction R01067 (tkt), as in step 8 of module M00004.
Step 8: D-Erythrose 4-phosphate + Glycerone phosphate <=> Sedoheptulose 1,7-bisphosphate. Sedoheptulose 1,7-bisphosphate <=> Glycerone phosphate + D-Erythrose 4-phosphate (R01829, EC 4.1.2.13). Catalysed by fructose-bisphosphate aldolase, class I: AMPC_02230.
Step 9: From the product of step 7: D-Erythrose 4-phosphate + D-Fructose 6-phosphate <=> Sedoheptulose 7-phosphate + D-Glyceraldehyde 3-phosphate. Reaction R08575 (AMPC_25110), as in step 7 of module M00004.
Step 10: From the product of step 8: Sedoheptulose 1,7-bisphosphate <=> Sedoheptulose 7-phosphate. Reaction R01845. No gene is listed for this step.
Step 11: Sedoheptulose 7-phosphate + D-Glyceraldehyde 3-phosphate <=> D-Ribose 5-phosphate + D-Xylulose 5-phosphate. Reaction R01641 (tkt), as in step 6 of module M00004.
Step 12: D-Ribose 5-phosphate <=> D-Ribulose 5-phosphate. Reaction R01056 (rpiB), as in step 5 of module M00004.
Step 13: From the product of step 11: D-Xylulose 5-phosphate <=> D-Ribulose 5-phosphate. Reaction R01529 (rpe), as in step 4 of module M00004.
Step 14: D-Ribulose 5-phosphate <=> D-Ribulose 1,5-bisphosphate. Reaction R01523. No gene is listed for this step.

[Riboflavin biosynthesis, plants and bacteria, GTP => riboflavin/FMN/FAD (module M00125, partly present)]
Step 1: GTP <=> 2,5-Diamino-6-(5-phospho-D-ribosylamino)pyrimidin-4(3H)-one. GTP + 4 H2O <=> Formate + 2,5-Diamino-6-(5-phospho-D-ribosylamino)pyrimidin-4(3H)-one + 2 Orthophosphate (R00425, EC 3.5.4.25). Catalysed by 3,4-dihydroxy 2-butanone 4-phosphate synthase / GTP cyclohydrolase II: ribA (AMPC_00410).
Step 2: 2,5-Diamino-6-(5-phospho-D-ribosylamino)pyrimidin-4(3H)-one <=> 5-Amino-6-(5'-phosphoribosylamino)uracil. 2,5-Diamino-6-(5-phospho-D-ribosylamino)pyrimidin-4(3H)-one + H2O <=> 5-Amino-6-(5'-phosphoribosylamino)uracil + Ammonia (R03459, EC 3.5.4.26). Catalysed by diaminohydroxyphosphoribosylaminopyrimidine deaminase / 5-amino-6-(5-phosphoribosylamino)uracil reductase: AMPC_00390.
Step 3: 5-Amino-6-(5'-phosphoribosylamino)uracil <=> 5-Amino-6-(5'-phospho-D-ribitylamino)uracil. 5-Amino-6-(5'-phospho-D-ribitylamino)uracil + NADP+ <=> 5-Amino-6-(5'-phosphoribosylamino)uracil + NADPH + H+ (R03458, EC 1.1.1.193). Catalysed by diaminohydroxyphosphoribosylaminopyrimidine deaminase / 5-amino-6-(5-phosphoribosylamino)uracil reductase: AMPC_00390.
Step 4: 5-Amino-6-(5'-phospho-D-ribitylamino)uracil <=> 5-Amino-6-(1-D-ribitylamino)uracil. Reaction R07280. No gene is listed for this step.
Step 5: New starting compound: D-Ribulose 5-phosphate <=> L-3,4-Dihydroxybutan-2-one 4-phosphate. D-Ribulose 5-phosphate <=> L-3,4-Dihydroxybutan-2-one 4-phosphate + Formate (R07281, EC 4.1.99.12). Catalysed by 3,4-dihydroxy 2-butanone 4-phosphate synthase / GTP cyclohydrolase II: ribA.
Step 6: 5-Amino-6-(1-D-ribitylamino)uracil + L-3,4-Dihydroxybutan-2-one 4-phosphate <=> 6,7-Dimethyl-8-(D-ribityl)lumazine. 5-Amino-6-(1-D-ribitylamino)uracil + L-3,4-Dihydroxybutan-2-one 4-phosphate <=> 6,7-Dimethyl-8-(D-ribityl)lumazine + 2 H2O + Orthophosphate (R04457, EC 2.5.1.78). Catalysed by 6,7-dimethyl-8-ribityllumazine synthase: ribH (AMPC_00420).
Step 7: 6,7-Dimethyl-8-(D-ribityl)lumazine <=> Riboflavin. 2 6,7-Dimethyl-8-(D-ribityl)lumazine <=> Riboflavin + 5-Amino-6-(1-D-ribitylamino)uracil (R00066, EC 2.5.1.9). Catalysed by riboflavin synthase: AMPC_00400.
Step 8: Riboflavin <=> FMN. ATP + Riboflavin <=> ADP + FMN (R00549, EC 2.7.1.26). Catalysed by riboflavin kinase / FMN adenylyltransferase: ribF (AMPC_21610).
Step 9: FMN <=> FAD. ATP + FMN <=> Diphosphate + FAD (R00161, EC 2.7.7.2). Catalysed by riboflavin kinase / FMN adenylyltransferase: ribF.

[Deoxyribonucleotide biosynthesis, ADP/GDP/CDP/UDP => dATP/dGTP/dCTP/dUTP (module M00053, partly present)]
Step 1: ADP <=> dADP. dADP + Thioredoxin disulfide + H2O <=> Thioredoxin + ADP (R02017, EC 1.17.4.1). Catalysed by ribonucleoside-diphosphate reductase alpha chain: nrdJ (AMPC_08570).
Step 2: dADP <=> dATP. ATP + dADP <=> ADP + dATP (R01137, EC 2.7.4.6). Catalysed by nucleoside-diphosphate kinase: ndk.
Step 3: New starting compound: GDP <=> dGDP. dGDP + Thioredoxin disulfide + H2O <=> GDP + Thioredoxin (R02019, EC 1.17.4.1). Catalysed by ribonucleoside-diphosphate reductase alpha chain: nrdJ.
Step 4: dGDP <=> dGTP. ATP + dGDP <=> ADP + dGTP (R01857, EC 2.7.4.6). Catalysed by nucleoside-diphosphate kinase: ndk.
Step 5: New starting compound: CDP <=> dCDP. dCDP + Thioredoxin disulfide + H2O <=> Thioredoxin + CDP (R02024, EC 1.17.4.1). Catalysed by ribonucleoside-diphosphate reductase alpha chain: nrdJ.
Step 6: dCDP <=> dCTP. ATP + dCDP <=> ADP + dCTP (R02326, EC 2.7.4.6). Catalysed by nucleoside-diphosphate kinase: ndk.
Step 7: New starting compound: UDP <=> dUDP. dUDP + Thioredoxin disulfide + H2O <=> Thioredoxin + UDP (R02018, EC 1.17.4.1). Catalysed by ribonucleoside-diphosphate reductase alpha chain: nrdJ.
Step 8: dUDP <=> dUTP. ATP + dUDP <=> ADP + dUTP (R02331, EC 2.7.4.6). Catalysed by nucleoside-diphosphate kinase: ndk.

[Gluconeogenesis, oxaloacetate => fructose-6P (module M00003, partly present)]
Step 1: Oxaloacetate <=> Phosphoenolpyruvate. GTP + Oxaloacetate <=> GDP + Phosphoenolpyruvate + CO2 (R00431, EC 4.1.1.32). Catalysed by phosphoenolpyruvate carboxykinase (GTP): pckG (AMPC_35040). Alternatively: ITP + Oxaloacetate <=> IDP + Phosphoenolpyruvate + CO2 (R00726, EC 4.1.1.32). Catalysed by phosphoenolpyruvate carboxykinase (GTP): pckG.
Step 2: Phosphoenolpyruvate <=> 2-Phospho-D-glycerate. Reaction R00658 (eno), as in step 5 of module M00002.
Step 3: 2-Phospho-D-glycerate <=> 3-Phospho-D-glycerate. Reaction R01518 (gpmI, AMPC_38640), as in step 4 of module M00002.
Step 4: 3-Phospho-D-glycerate <=> 3-Phospho-D-glyceroyl phosphate. Reaction R01512 (pgk), as in step 3 of module M00002.
Step 5: 3-Phospho-D-glyceroyl phosphate <=> D-Glyceraldehyde 3-phosphate. Reaction R01061 (gapA), as in step 2 of module M00002.
Step 6: D-Glyceraldehyde 3-phosphate <=> Glycerone phosphate. Reaction R01015 (tpiA), as in step 1 of module M00002.
Step 7: Glycerone phosphate + D-Glyceraldehyde 3-phosphate <=> D-Fructose 1,6-bisphosphate. Reaction R01068 (AMPC_02230), as in step 5 of module M00165.
Step 8: D-Fructose 1,6-bisphosphate <=> D-Fructose 6-phosphate. Reaction R00762. No gene is listed for this step.

[Heme biosynthesis, plants and bacteria, glutamate => heme (module M00121, partly present)]
Step 1: L-Glutamate <=> L-Glutamyl-tRNA(Glu). tRNA(Glu) + L-Glutamate + ATP <=> L-Glutamyl-tRNA(Glu) + Diphosphate + AMP (R05578, EC 6.1.1.17). Catalysed by glutamyl-tRNA synthetase: gltX (AMPC_01120), gluQ (AMPC_25490).
Step 2: L-Glutamyl-tRNA(Glu) <=> (S)-4-Amino-5-oxopentanoate. L-Glutamyl-tRNA(Glu) + NADPH + H+ <=> (S)-4-Amino-5-oxopentanoate + tRNA(Glu) + NADP+ (R04109, EC 1.2.1.70). Catalysed by glutamyl-tRNA reductase: hemA (AMPC_02410).
Step 3: (S)-4-Amino-5-oxopentanoate <=> 5-Aminolevulinate. 5-Aminolevulinate <=> (S)-4-Amino-5-oxopentanoate (R02272, EC 5.4.3.8). Catalysed by glutamate-1-semialdehyde 2,1-aminomutase: hemL (AMPC_28140).
Step 4: 5-Aminolevulinate <=> Porphobilinogen. 2 5-Aminolevulinate <=> Porphobilinogen + 2 H2O (R00036, EC 4.2.1.24). Catalysed by porphobilinogen synthase: hemB (AMPC_03080).
Step 5: Porphobilinogen <=> Hydroxymethylbilane. 4 Porphobilinogen + H2O <=> Hydroxymethylbilane + 4 Ammonia (R00084, EC 2.5.1.61). Catalysed by hydroxymethylbilane synthase: hemC (AMPC_02420).
Step 6: Hydroxymethylbilane <=> Uroporphyrinogen III. Reaction R03165. No gene is listed for this step.
Step 7: Uroporphyrinogen III <=> Coproporphyrinogen III. Uroporphyrinogen III <=> Coproporphyrinogen III + 4 CO2 (R03197, EC 4.1.1.37). Catalysed by uroporphyrinogen decarboxylase: hemE (AMPC_14460).
Step 8: Coproporphyrinogen III <=> Protoporphyrinogen IX. Coproporphyrinogen III + 2 S-Adenosyl-L-methionine <=> Protoporphyrinogen IX + 2 CO2 + 2 L-Methionine + 2 5'-Deoxyadenosine (R06895, EC 1.3.98.3). Catalysed by oxygen-independent coproporphyrinogen III oxidase: hemN (AMPC_14450).
Step 9: Protoporphyrinogen IX <=> Protoporphyrin. Reaction R03222 or R09489 or R12605. No gene is listed for this step.
Step 10: Protoporphyrin <=> Heme. Protoporphyrin + Fe2+ <=> Heme + 2 H+ (R00310, EC 4.98.1.1). Catalysed by protoporphyrin/coproporphyrin ferrochelatase: hemH (AMPC_14440).

[C5 isoprenoid biosynthesis, non-mevalonate pathway (module M00096, partly present)]
Step 1: D-Glyceraldehyde 3-phosphate + Pyruvate <=> 1-Deoxy-D-xylulose 5-phosphate. Pyruvate + D-Glyceraldehyde 3-phosphate <=> 1-Deoxy-D-xylulose 5-phosphate + CO2 (R05636, EC 2.2.1.7). Catalysed by 1-deoxy-D-xylulose-5-phosphate synthase: dxs1 (AMPC_14390).
Step 2: 1-Deoxy-D-xylulose 5-phosphate <=> 2-C-Methyl-D-erythritol 4-phosphate. 2-C-Methyl-D-erythritol 4-phosphate + NADP+ <=> 1-Deoxy-D-xylulose 5-phosphate + NADPH + H+ (R05688, EC 1.1.1.267). Catalysed by 1-deoxy-D-xylulose-5-phosphate reductoisomerase: dxr (AMPC_20010).
Step 3: 2-C-Methyl-D-erythritol 4-phosphate <=> 4-(Cytidine 5'-diphospho)-2-C-methyl-D-erythritol. 2-C-Methyl-D-erythritol 4-phosphate + CTP <=> 4-(Cytidine 5'-diphospho)-2-C-methyl-D-erythritol + Diphosphate (R05633, EC 2.7.7.60). Catalysed by 2-C-methyl-D-erythritol 4-phosphate cytidylyltransferase / 2-C-methyl-D-erythritol 2,4-cyclodiphosphate synthase: ispDF (AMPC_11960).
Step 4: 4-(Cytidine 5'-diphospho)-2-C-methyl-D-erythritol <=> 2-Phospho-4-(cytidine 5'-diphospho)-2-C-methyl-D-erythritol. Reaction R05634. No gene is listed for this step.
Step 5: 2-Phospho-4-(cytidine 5'-diphospho)-2-C-methyl-D-erythritol <=> 2-C-Methyl-D-erythritol 2,4-cyclodiphosphate. 2-Phospho-4-(cytidine 5'-diphospho)-2-C-methyl-D-erythritol <=> 2-C-Methyl-D-erythritol 2,4-cyclodiphosphate + CMP (R05637, EC 4.6.1.12). Catalysed by 2-C-methyl-D-erythritol 4-phosphate cytidylyltransferase / 2-C-methyl-D-erythritol 2,4-cyclodiphosphate synthase: ispDF.
Step 6: 2-C-Methyl-D-erythritol 2,4-cyclodiphosphate <=> 1-Hydroxy-2-methyl-2-butenyl 4-diphosphate. 2-C-Methyl-D-erythritol 2,4-cyclodiphosphate + 2 Reduced ferredoxin <=> 1-Hydroxy-2-methyl-2-butenyl 4-diphosphate + H2O + 2 Oxidized ferredoxin (R08689, EC 1.17.7.1). Catalysed by (E)-4-hydroxy-3-methylbut-2-enyl-diphosphate synthase: ispG (AMPC_23180). Alternatively: 1-Hydroxy-2-methyl-2-butenyl 4-diphosphate + H2O + Oxidized flavodoxin <=> 2-C-Methyl-D-erythritol 2,4-cyclodiphosphate + Reduced flavodoxin (R10859, EC 1.17.7.3). Catalysed by (E)-4-hydroxy-3-methylbut-2-enyl-diphosphate synthase: ispG.
Step 7: 1-Hydroxy-2-methyl-2-butenyl 4-diphosphate <=> Isopentenyl diphosphate. 1-Hydroxy-2-methyl-2-butenyl 4-diphosphate + 2 Reduced ferredoxin + 2 H+ <=> Isopentenyl diphosphate + 2 Oxidized ferredoxin + H2O (R05884, EC 1.17.7.4). Catalysed by 4-hydroxy-3-methylbut-2-en-1-yl diphosphate reductase: ispH (AMPC_09480).
Step 8: Isopentenyl diphosphate <=> Dimethylallyl diphosphate (R01123, EC 5.3.3.2). Catalysed by isopentenyl-diphosphate Delta-isomerase: fni (AMPC_20790).

[Methionine biosynthesis, aspartate => homoserine => methionine (module M00017, partly present)]
Step 1: L-Aspartate <=> 4-Phospho-L-aspartate. Reaction R00480 (AMPC_08170, ask), as in step 1 of module M00016.
Step 2: 4-Phospho-L-aspartate <=> L-Aspartate 4-semialdehyde. Reaction R02291 (asd_1, asd_2), as in step 2 of module M00016.
Step 3: L-Aspartate 4-semialdehyde <=> L-Homoserine. L-Homoserine + NAD+ <=> L-Aspartate 4-semialdehyde + NADH + H+ (R01773, EC 1.1.1.3). Catalysed by homoserine dehydrogenase: hom (AMPC_08340). Alternatively: L-Homoserine + NADP+ <=> L-Aspartate 4-semialdehyde + NADPH + H+ (R01775, EC 1.1.1.3). Catalysed by homoserine dehydrogenase: hom.
Step 4: L-Homoserine <=> O-Succinyl-L-homoserine. Succinyl-CoA + L-Homoserine <=> CoA + O-Succinyl-L-homoserine (R01777, EC 2.3.1.46). Catalysed by homoserine O-acetyltransferase/O-succinyltransferase: AMPC_12840.
Step 5: O-Succinyl-L-homoserine <=> L-Cystathionine. O-Succinyl-L-homoserine + L-Cysteine <=> L-Cystathionine + Succinate (R03260, EC 2.5.1.48). Catalysed by cystathionine gamma-synthase: AMPC_32600.
Step 6: From the product of step 3: L-Homoserine <=> O-Phospho-L-homoserine. Reaction R01771. No gene is listed for this step.
Step 7: O-Phospho-L-homoserine <=> L-Cystathionine. Reaction R13363. No gene is listed for this step.
Step 8: L-Cystathionine <=> L-Homocysteine. Reaction R01286. No gene is listed for this step.
Step 9: L-Homocysteine <=> L-Methionine. 5-Methyltetrahydrofolate + L-Homocysteine <=> Tetrahydrofolate + L-Methionine (R00946, EC 2.1.1.13). Catalysed by 5-methyltetrahydrofolate--homocysteine methyltransferase: AMPC_28910.

[Shikimate pathway, phosphoenolpyruvate + erythrose-4P => chorismate (module M00022, partly present)]
Step 1: Phosphoenolpyruvate + D-Erythrose 4-phosphate <=> 2-Dehydro-3-deoxy-D-arabino-heptonate 7-phosphate. Phosphoenolpyruvate + D-Erythrose 4-phosphate + H2O <=> 2-Dehydro-3-deoxy-D-arabino-heptonate 7-phosphate + Orthophosphate (R01826, EC 2.5.1.54). Catalysed by 3-deoxy-7-phosphoheptulonate synthase: AMPC_18650, aroG (AMPC_38300); 3-deoxy-7-phosphoheptulonate synthase: AMPC_30790.
Step 2: 2-Dehydro-3-deoxy-D-arabino-heptonate 7-phosphate <=> 3-Dehydroquinate. 2-Dehydro-3-deoxy-D-arabino-heptonate 7-phosphate <=> 3-Dehydroquinate + Orthophosphate (R03083, EC 4.2.3.4). Catalysed by 3-dehydroquinate synthase: aroB (AMPC_26630).
Step 3: 3-Dehydroquinate <=> 3-Dehydroshikimate. 3-Dehydroquinate <=> 3-Dehydroshikimate + H2O (R03084, EC 4.2.1.10). Catalysed by 3-dehydroquinate dehydratase II: aroQ (AMPC_26620).
Step 4: 3-Dehydroshikimate <=> Shikimate. Reaction R02413. No gene is listed for this step.
Step 5: Shikimate <=> Shikimate 3-phosphate. ATP + Shikimate <=> ADP + Shikimate 3-phosphate (R02412, EC 2.7.1.71). Catalysed by shikimate kinase: aroK (AMPC_26640).
Step 6: Shikimate 3-phosphate <=> 5-O-(1-Carboxyvinyl)-3-phosphoshikimate. Phosphoenolpyruvate + Shikimate 3-phosphate <=> Orthophosphate + 5-O-(1-Carboxyvinyl)-3-phosphoshikimate (R03460, EC 2.5.1.19). Catalysed by 3-phosphoshikimate 1-carboxyvinyltransferase: aroA (AMPC_26670).
Step 7: 5-O-(1-Carboxyvinyl)-3-phosphoshikimate <=> Chorismate. 5-O-(1-Carboxyvinyl)-3-phosphoshikimate <=> Chorismate + Orthophosphate (R01714, EC 4.2.3.5). Catalysed by chorismate synthase: aroC (AMPC_26650).

[De novo pyrimidine biosynthesis, glutamine (+ PRPP) => UMP (module M00051, partly present)]
Step 1: L-Glutamine <=> Carbamoyl phosphate. 2 ATP + L-Glutamine + HCO3- + H2O <=> 2 ADP + Orthophosphate + L-Glutamate + Carbamoyl phosphate (R00575, EC 6.3.5.5). Catalysed by carbamoyl-phosphate synthase large subunit: carB (AMPC_07880); carbamoyl-phosphate synthase small subunit: carA (AMPC_08500).
Step 2: Carbamoyl phosphate <=> N-Carbamoyl-L-aspartate. Carbamoyl phosphate + L-Aspartate <=> Orthophosphate + N-Carbamoyl-L-aspartate (R01397, EC 2.1.3.2). Catalysed by aspartate carbamoyltransferase catalytic subunit: pyrB (AMPC_08520).
Step 3: N-Carbamoyl-L-aspartate <=> (S)-Dihydroorotate. (S)-Dihydroorotate + H2O <=> N-Carbamoyl-L-aspartate (R01993, EC 3.5.2.3). Catalysed by dihydroorotase: pyrC (AMPC_08510).
Step 4: (S)-Dihydroorotate <=> Orotate. (S)-Dihydroorotate + Quinone <=> Orotate + Hydroquinone (R01868, EC 1.3.5.2). Catalysed by dihydroorotate dehydrogenase: pyrD (AMPC_11690).
Step 5: Orotate + 5-Phospho-alpha-D-ribose 1-diphosphate <=> Orotidine 5'-phosphate. Orotidine 5'-phosphate + Diphosphate <=> Orotate + 5-Phospho-alpha-D-ribose 1-diphosphate (R01870, EC 2.4.2.10). Catalysed by orotate phosphoribosyltransferase: pyrE (AMPC_19750).
Step 6: Orotidine 5'-phosphate <=> UMP. Orotidine 5'-phosphate <=> UMP + CO2 (R00965, EC 4.1.1.23). Catalysed by orotidine-5'-phosphate decarboxylase: pyrF (AMPC_23060).

[KDO2-lipid A biosynthesis, Raetz pathway, LpxL-LpxM type (module M00060, partly present)]
Step 1: UDP-N-acetyl-alpha-D-glucosamine <=> UDP-3-O-(3-hydroxytetradecanoyl)-N-acetylglucosamine. (3R)-3-Hydroxytetradecanoyl-[acyl-carrier protein] + UDP-N-acetyl-alpha-D-glucosamine <=> Acyl-carrier protein + UDP-3-O-(3-hydroxytetradecanoyl)-N-acetylglucosamine (R04567, EC 2.3.1.129). Catalysed by UDP-N-acetylglucosamine acyltransferase: lpxA-1 (AMPC_14490).
Step 2: UDP-3-O-(3-hydroxytetradecanoyl)-N-acetylglucosamine <=> UDP-3-O-(3-hydroxytetradecanoyl)-D-glucosamine. UDP-3-O-(3-hydroxytetradecanoyl)-N-acetylglucosamine + H2O <=> UDP-3-O-(3-hydroxytetradecanoyl)-D-glucosamine + Acetate (R04587, EC 3.5.1.108). Catalysed by UDP-3-O-[3-hydroxymyristoyl] N-acetylglucosamine deacetylase: lpxC (AMPC_15220).
Step 3: UDP-3-O-(3-hydroxytetradecanoyl)-D-glucosamine <=> UDP-2,3-bis(3-hydroxytetradecanoyl)glucosamine. UDP-3-O-(3-hydroxytetradecanoyl)-D-glucosamine + (3R)-3-Hydroxytetradecanoyl-[acyl-carrier protein] <=> UDP-2,3-bis(3-hydroxytetradecanoyl)glucosamine + Acyl-carrier protein (R04550, EC 2.3.1.191). Catalysed by UDP-3-O-[3-hydroxymyristoyl] glucosamine N-acyltransferase: lpxD (AMPC_14510).
Step 4: UDP-2,3-bis(3-hydroxytetradecanoyl)glucosamine <=> Lipid X. UDP-2,3-bis(3-hydroxytetradecanoyl)glucosamine + H2O <=> UMP + Lipid X (R04549, EC 3.6.1.54). Catalysed by UDP-2,3-diacylglucosamine hydrolase: AMPC_14480.
Step 5: UDP-2,3-bis(3-hydroxytetradecanoyl)glucosamine + Lipid X <=> Lipid A disaccharide. UDP-2,3-bis(3-hydroxytetradecanoyl)glucosamine + Lipid X <=> UDP + Lipid A disaccharide (R04606, EC 2.4.1.182). Catalysed by lipid-A-disaccharide synthase: lpxB (AMPC_12790).
Step 6: Lipid A disaccharide <=> 2,3,2'3'-Tetrakis(3-hydroxytetradecanoyl)-D-glucosaminyl-1,6-beta-D-glucosamine 1,4'-bisphosphate. ATP + Lipid A disaccharide <=> ADP + 2,3,2'3'-Tetrakis(3-hydroxytetradecanoyl)-D-glucosaminyl-1,6-beta-D-glucosamine 1,4'-bisphosphate (R04657, EC 2.7.1.130). Catalysed by tetraacyldisaccharide 4'-kinase: lpxK (AMPC_12710).
Step 7: 2,3,2'3'-Tetrakis(3-hydroxytetradecanoyl)-D-glucosaminyl-1,6-beta-D-glucosamine 1,4'-bisphosphate <=> 3-Deoxy-D-manno-octulosonyl-lipid IV(A). Reaction R04658. No gene is listed for this step.
Step 8: 3-Deoxy-D-manno-octulosonyl-lipid IV(A) <=> KDO2-lipid IVA. Reaction R05074. No gene is listed for this step.
Step 9: KDO2-lipid IVA <=> Lauroyl-KDO2-lipid IV(A). Reaction R05146. No gene is listed for this step.
Step 10: Lauroyl-KDO2-lipid IV(A) <=> KDO2-lipid A. Reaction R05075. No gene is listed for this step.

[Arginine biosynthesis, glutamate => acetylcitrulline => arginine (module M00845, partly present)]
Step 1: L-Glutamate <=> N-Acetyl-L-glutamate. Reaction R00259. No gene is listed for this step.
Step 2: N-Acetyl-L-glutamate <=> N-Acetyl-L-glutamate 5-phosphate. ATP + N-Acetyl-L-glutamate <=> ADP + N-Acetyl-L-glutamate 5-phosphate (R02649, EC 2.7.2.8). Catalysed by acetylglutamate kinase: AMPC_26780.
Step 3: N-Acetyl-L-glutamate 5-phosphate <=> N-Acetyl-L-glutamate 5-semialdehyde. N-Acetyl-L-glutamate 5-semialdehyde + Orthophosphate + NADP+ <=> N-Acetyl-L-glutamate 5-phosphate + NADPH + H+ (R03443, EC 1.2.1.38). Catalysed by N-acetyl-gamma-glutamyl-phosphate reductase: argC_1 (AMPC_21780), argC_2 (AMPC_26790).
Step 4: N-Acetyl-L-glutamate 5-semialdehyde <=> N-Acetylornithine. N-Acetylornithine + 2-Oxoglutarate <=> N-Acetyl-L-glutamate 5-semialdehyde + L-Glutamate (R02283, EC 2.6.1.11). Catalysed by acetylornithine/N-succinyldiaminopimelate aminotransferase: argD_1.
Step 5: N-Acetylornithine + Carbamoyl phosphate <=> N-Acetyl-L-citrulline. Reaction R07245. No gene is listed for this step.
Step 6: N-Acetyl-L-citrulline <=> L-Citrulline. N-Acetyl-L-citrulline + H2O <=> Acetate + L-Citrulline (R09107, EC 3.5.1.16). Catalysed by acetylornithine deacetylase: AMPC_22010.
Step 7: L-Citrulline + L-Aspartate <=> N-(L-Arginino)succinate. Reaction R01954 (argG), as in step 2 of module M00844.
Step 8: N-(L-Arginino)succinate <=> L-Arginine + Fumarate. Reaction R01086 (argH), as in step 3 of module M00844.

[Thiamine biosynthesis, prokaryotes, AIR (+ DXP/glycine) => TMP/TPP (module M00895, partly present)]
Step 1: Sulfur-carrier protein <=> Adenylyl-[sulfur-carrier protein]. Reaction R07459. No gene is listed for this step.
Step 2: Adenylyl-[sulfur-carrier protein] <=> Thiocarboxy-[sulfur-carrier protein]. Reaction R07461. No gene is listed for this step.
Step 3: New starting compound: Glycine <=> Iminoglycine. Glycine + Oxygen <=> Iminoglycine + Hydrogen peroxide (R07463, EC 1.4.3.19). Catalysed by glycine oxidase: thiO (AMPC_27210).
Step 4: 1-Deoxy-D-xylulose 5-phosphate + Iminoglycine + Thiocarboxy-[sulfur-carrier protein] <=> 2-[(2R,5Z)-2-Carboxy-4-methylthiazol-5(2H)-ylidene]ethyl phosphate. 1-Deoxy-D-xylulose 5-phosphate + Iminoglycine + Thiocarboxy-[sulfur-carrier protein] <=> 2-[(2R,5Z)-2-Carboxy-4-methylthiazol-5(2H)-ylidene]ethyl phosphate + Sulfur-carrier protein + 2 H2O (R10247, EC 2.8.1.10). Catalysed by thiazole synthase: thiG (AMPC_02140).
Step 5: 2-[(2R,5Z)-2-Carboxy-4-methylthiazol-5(2H)-ylidene]ethyl phosphate <=> 2-(2-Carboxy-4-methylthiazol-5-yl)ethyl phosphate. Reaction R09977. No gene is listed for this step.
Step 6: New starting compound: Aminoimidazole ribotide <=> 4-Amino-2-methyl-5-(phosphooxymethyl)pyrimidine. Aminoimidazole ribotide + S-Adenosyl-L-methionine <=> 4-Amino-2-methyl-5-(phosphooxymethyl)pyrimidine + 5'-Deoxyadenosine + L-Methionine + Formate + CO (R03472, EC 4.1.99.17). Catalysed by phosphomethylpyrimidine synthase: thiC (AMPC_08270).
Step 7: 4-Amino-2-methyl-5-(phosphooxymethyl)pyrimidine <=> 4-Amino-5-hydroxymethyl-2-methylpyrimidine diphosphate. ATP + 4-Amino-2-methyl-5-(phosphooxymethyl)pyrimidine <=> ADP + 4-Amino-5-hydroxymethyl-2-methylpyrimidine diphosphate (R04509, EC 2.7.4.7). Catalysed by hydroxymethylpyrimidine/phosphomethylpyrimidine kinase: AMPC_28840.
Step 8: 4-Amino-5-hydroxymethyl-2-methylpyrimidine diphosphate + 2-(2-Carboxy-4-methylthiazol-5-yl)ethyl phosphate <=> Thiamin monophosphate. 4-Amino-5-hydroxymethyl-2-methylpyrimidine diphosphate + 2-(2-Carboxy-4-methylthiazol-5-yl)ethyl phosphate <=> Thiamin monophosphate + Diphosphate + CO2 (R10712, EC 2.5.1.3). Catalysed by thiamine-phosphate pyrophosphorylase: thiE (AMPC_28820).
Step 9: Thiamin monophosphate <=> Thiamin diphosphate. ATP + Thiamin monophosphate <=> ADP + Thiamin diphosphate (R00617, EC 2.7.4.16). Catalysed by thiamine-monophosphate kinase: thiL (AMPC_27920).

[Pyrimidine deoxyribonucleotide biosynthesis, UDP => dTTP (module M00938, partly present)]
Step 1: UDP <=> dUDP. Reaction R02018 (nrdJ), as in step 7 of module M00053.
Step 2: dUDP <=> dUTP. Reaction R02331 (ndk), as in step 8 of module M00053.
Step 3: dUTP <=> dUMP. dUTP + H2O <=> dUMP + Diphosphate (R02100, EC 3.6.1.23). Catalysed by dUTP diphosphatase: dut (AMPC_14260).
Step 4: dUMP <=> dTMP. 5,10-Methylenetetrahydrofolate + dUMP + NADPH + H+ <=> Tetrahydrofolate + dTMP + NADP+ (R06613, EC 2.1.1.148). Catalysed by thymidylate synthase (FAD): AMPC_00580.
Step 5: dTMP <=> dTDP. Reaction R02094. No gene is listed for this step.
Step 6: dTDP <=> dTTP. ATP + dTDP <=> ADP + dTTP (R02093, EC 2.7.4.6). Catalysed by nucleoside-diphosphate kinase: ndk.

[CDP-Tyv biosynthesis, Glc-1P => CDP-Par => CDP-Tyv (module M01029, partly present)]
Step 1: D-Glucose 1-phosphate <=> CDP-glucose. CTP + D-Glucose 1-phosphate <=> Diphosphate + CDP-glucose (R00956, EC 2.7.7.33). Catalysed by glucose-1-phosphate cytidylyltransferase: AMPC_02780.
Step 2: CDP-glucose <=> CDP-4-dehydro-6-deoxy-D-glucose. CDP-glucose <=> CDP-4-dehydro-6-deoxy-D-glucose + H2O (R02426, EC 4.2.1.45). Catalysed by CDP-glucose 4,6-dehydratase: rfbG (AMPC_02840).
Step 3: CDP-4-dehydro-6-deoxy-D-glucose <=> CDP-4-dehydro-3,6-dideoxy-D-glucose. CDP-4-dehydro-3,6-dideoxy-D-glucose + NAD+ + H2O <=> CDP-4-dehydro-6-deoxy-D-glucose + NADH + H+ (R03391, EC 1.17.1.1). Catalysed by CDP-4-dehydro-6-deoxyglucose reductase, E1: rfbH (AMPC_02850). Alternatively: CDP-4-dehydro-3,6-dideoxy-D-glucose + NADP+ + H2O <=> CDP-4-dehydro-6-deoxy-D-glucose + NADPH + H+ (R03392, EC 1.17.1.1). Catalysed by CDP-4-dehydro-6-deoxyglucose reductase, E1: rfbH.
Step 4: CDP-4-dehydro-3,6-dideoxy-D-glucose <=> CDP-3,6-dideoxy-D-glucose. Reaction R04265. No gene is listed for this step.
Step 5: CDP-3,6-dideoxy-D-glucose <=> CDP-3,6-dideoxy-D-mannose (R04266, EC 5.1.3.10). Catalysed by CDP-paratose 2-epimerase: AMPC_05950.

[Methylcitrate cycle (module M00982, partly present)]
Step 1: Oxaloacetate + Propanoyl-CoA <=> 2-Methylcitrate. Reaction R00931. No gene is listed for this step.
Step 2: 2-Methylcitrate <=> 2-Methyl-trans-aconitate. Reaction R11263. No gene is listed for this step.
Step 3: 2-Methyl-trans-aconitate <=> (Z)-But-2-ene-1,2,3-tricarboxylate. Reaction R11264. No gene is listed for this step.
Step 4: (Z)-But-2-ene-1,2,3-tricarboxylate <=> (2S,3R)-3-Hydroxybutane-1,2,3-tricarboxylate. (2S,3R)-3-Hydroxybutane-1,2,3-tricarboxylate <=> (Z)-But-2-ene-1,2,3-tricarboxylate + H2O (R04425, EC 4.2.1.99). Catalysed by aconitate hydratase 2 / 2-methylisocitrate dehydratase: acnB; aconitate hydratase A / 2-methylisocitrate dehydratase: acnA.
Step 5: (2S,3R)-3-Hydroxybutane-1,2,3-tricarboxylate <=> Succinate. (2S,3R)-3-Hydroxybutane-1,2,3-tricarboxylate <=> Pyruvate + Succinate (R00409, EC 4.1.3.30). Catalysed by isocitrate/methylisocitrate lyase: aceA.
Step 6: Succinate <=> Fumarate. Reaction R02164 (sdhA, AMPC_12980), as in step 8 of module M00009.
Step 7: Fumarate <=> (S)-Malate. Reaction R01082 (fumB), as in step 9 of module M00009.
Step 8: (S)-Malate <=> Oxaloacetate. Reaction R00342 (mdh_1, mdh_2), as in step 6 of module M00012.

[ADP-LDmanHep biosynthesis, sedoheptulose-7P => ADP-LDmanHep (module M00064, partly present)]
Step 1: Sedoheptulose 7-phosphate <=> D-glycero-beta-D-manno-Heptose 7-phosphate (R05645, EC 5.3.1.28). Catalysed by D-sedoheptulose 7-phosphate isomerase: gmhA_1, gmhA_2.
Step 2: D-glycero-beta-D-manno-Heptose 7-phosphate <=> D-glycero-beta-D-manno-Heptose 1,7-bisphosphate. ATP + D-glycero-beta-D-manno-Heptose 7-phosphate <=> ADP + D-glycero-beta-D-manno-Heptose 1,7-bisphosphate (R05646, EC 2.7.1.167). Catalysed by D-glycero-beta-D-manno-heptose-7-phosphate kinase: AMPC_12690.
Step 3: D-glycero-beta-D-manno-Heptose 1,7-bisphosphate <=> D-glycero-beta-D-manno-Heptose 1-phosphate. D-glycero-beta-D-manno-Heptose 1,7-bisphosphate + H2O <=> D-glycero-beta-D-manno-Heptose 1-phosphate + Orthophosphate (R05647, EC 3.1.3.82). Catalysed by D-glycero-D-manno-heptose 1,7-bisphosphate phosphatase: gmhB.
Step 4: D-glycero-beta-D-manno-Heptose 1-phosphate <=> ADP-D-glycero-beta-D-manno-heptose. ATP + D-glycero-beta-D-manno-Heptose 1-phosphate <=> Diphosphate + ADP-D-glycero-beta-D-manno-heptose (R05644, EC 2.7.7.70). Catalysed by D-glycero-beta-D-manno-heptose 1-phosphate adenylyltransferase: AMPC_12680.
Step 5: ADP-D-glycero-beta-D-manno-heptose <=> ADP-L-glycero-beta-D-manno-heptose. Reaction R05176. No gene is listed for this step.

[Tyrosine degradation, tyrosine => homogentisate (module M00044, partly present)]
Step 1: L-Tyrosine <=> 3-(4-Hydroxyphenyl)pyruvate. L-Tyrosine + 2-Oxoglutarate <=> 3-(4-Hydroxyphenyl)pyruvate + L-Glutamate (R00734, EC 2.6.1.1, 2.6.1.9). Catalysed by aspartate aminotransferase: AMPC_07890; histidinol-phosphate aminotransferase: hisC_1, hisC_2.
Step 2: 3-(4-Hydroxyphenyl)pyruvate <=> Homogentisate. 3-(4-Hydroxyphenyl)pyruvate + Oxygen <=> Homogentisate + CO2 (R02521, EC 1.13.11.27). Catalysed by 4-hydroxyphenylpyruvate dioxygenase: hppD (AMPC_33480).
Step 3: Homogentisate <=> 4-Maleylacetoacetate. Homogentisate + Oxygen <=> 4-Maleylacetoacetate (R02519, EC 1.13.11.5). Catalysed by homogentisate 1,2-dioxygenase: AMPC_33490.
Step 4: 4-Maleylacetoacetate <=> 4-Fumarylacetoacetate. Reaction R03181. No gene is listed for this step.
Step 5: 4-Fumarylacetoacetate <=> Acetoacetate + Fumarate. Acetoacetate + Fumarate <=> 4-Fumarylacetoacetate + H2O (R01364, EC 3.7.1.2). Catalysed by fumarylacetoacetate (FAA) hydrolase: AMPC_33470.

[NAD biosynthesis, aspartate => quinolinate => NAD (module M00115, partly present)]
Step 1: L-Aspartate <=> Iminoaspartate. L-Aspartate + Oxygen <=> Iminoaspartate + Hydrogen peroxide (R00481, EC 1.4.3.16). Catalysed by L-aspartate oxidase: nadB (AMPC_19730).
Step 2: Iminoaspartate <=> Quinolinate. Quinolinate + 2 H2O + Orthophosphate <=> Iminoaspartate + Glycerone phosphate (R04292, EC 2.5.1.72). Catalysed by quinolinate synthase: nadA (AMPC_37300).
Step 3: Quinolinate <=> Nicotinate D-ribonucleotide. Nicotinate D-ribonucleotide + Diphosphate + CO2 <=> Quinolinate + 5-Phospho-alpha-D-ribose 1-diphosphate (R03348, EC 2.4.2.19). Catalysed by nicotinate-nucleotide pyrophosphorylase (carboxylating): AMPC_03470.
Step 4: Nicotinate D-ribonucleotide <=> Deamino-NAD+. Reaction R03005. No gene is listed for this step.
Step 5: Deamino-NAD+ <=> NAD+. ATP + Deamino-NAD+ + L-Glutamine + H2O <=> AMP + Diphosphate + NAD+ + L-Glutamate (R00257, EC 6.3.5.1). Catalysed by NAD+ synthase (glutamine-hydrolysing): AMPC_25660.

[Adenine ribonucleotide degradation, AMP => Urate (module M00958, partly present)]
Step 1: AMP <=> IMP. Reaction R00181. No gene is listed for this step.
Step 2: IMP <=> Inosine. IMP + H2O <=> Inosine + Orthophosphate (R01126, EC 3.1.3.5). Catalysed by 5'/3'-nucleotidase: surE (AMPC_18770).
Step 3: From the substrate of step 1: AMP <=> Adenosine. AMP + H2O <=> Adenosine + Orthophosphate (R00183, EC 3.1.3.5). Catalysed by 5'/3'-nucleotidase: surE.
Step 4: Adenosine <=> Inosine. Adenosine + H2O <=> Inosine + Ammonia (R01560, EC 3.5.4.4). Catalysed by adenosine deaminase: add (AMPC_29130); purine-nucleoside/S-methyl-5'-thioadenosine phosphorylase / adenosine deaminase: AMPC_13770.
Step 5: Inosine <=> Hypoxanthine. Inosine + Orthophosphate <=> Hypoxanthine + alpha-D-Ribose 1-phosphate (R01863, EC 2.4.2.1). Catalysed by purine-nucleoside phosphorylase: deoD (AMPC_21630); purine-nucleoside/S-methyl-5'-thioadenosine phosphorylase / adenosine deaminase: AMPC_13770; purine/pyrimidine-nucleoside phosphorylase: AMPC_26450.
Step 6: Hypoxanthine <=> Xanthine. Reaction R01768 or R01769. No gene is listed for this step.
Step 7: Xanthine <=> Urate. Reaction R02103 or R02107. No gene is listed for this step.

[Phenylalanine biosynthesis, chorismate => phenylpyruvate => phenylalanine (module M00024, partly present)]
Step 1: Chorismate <=> Prephenate (R01715, EC 5.4.99.5). Catalysed by chorismate mutase: AMPC_26690.
Step 2: Prephenate <=> Phenylpyruvate. Prephenate <=> Phenylpyruvate + H2O + CO2 (R01373, EC 4.2.1.51). Catalysed by prephenate dehydratase: AMPC_08070.
Step 3: Phenylpyruvate <=> L-Phenylalanine. L-Phenylalanine + 2-Oxoglutarate <=> Phenylpyruvate + L-Glutamate (R00694, EC 2.6.1.1, 2.6.1.9). Catalysed by aspartate aminotransferase: AMPC_07890; histidinol-phosphate aminotransferase: hisC_1, hisC_2.

[Methionine degradation (module M00035, partly present)]
Step 1: L-Methionine <=> S-Adenosyl-L-methionine. Orthophosphate + Diphosphate + S-Adenosyl-L-methionine <=> ATP + L-Methionine + H2O (R00177, EC 2.5.1.6). Catalysed by S-adenosylmethionine synthetase: metK_1 (AMPC_17180), metK_2 (AMPC_27050).
